Cardiolipin Biosynthesis CL(18:1(9Z)/18:0/18:2(9Z,12Z)/18:1(9Z)) (SMP0094434, PW095455)

Organism: Rattus norvegicus
Category: Metabolic

Description
Cardiolipin (CL) is an important component of the inner mitochondrial membrane where it constitutes about 20% of the total lipid composition. It is essential for the optimal function of numerous enzymes that are involved in mitochondrial energy metabolism (Wikipedia). Cardiolipin biosynthesis occurs mainly in the mitochondria, but there also exists an alternative synthesis route for CDP-diacylglycerol that takes place in the endoplasmic reticulum. This second route may supplement this pathway. All membrane-localized enzymes are coloured dark green in the image. First, dihydroxyacetone phosphate (or glycerone phosphate) from glycolysis is used by the cytosolic enzyme glycerol-3-phosphate dehydrogenase [NAD(+)] to synthesize sn-glycerol 3-phosphate. Second, the mitochondrial outer membrane enzyme glycerol-3-phosphate acyltransferase esterifies an acyl-group to the sn-1 position of sn-glycerol 3-phosphate to form 1-acyl-sn-glycerol 3-phosphate (lysophosphatidic acid or LPA). Third, the enzyme 1-acyl-sn-glycerol-3-phosphate acyltransferase converts LPA into phosphatidic acid (PA or 1,2-diacyl-sn-glycerol 3-phosphate) by esterifying an acyl-group to the sn-2 position of the glycerol backbone. PA is then transferred to the inner mitochondrial membrane to continue cardiolipin synthesis. Fourth, magnesium-dependent phosphatidate cytidylyltransferase catalyzes the conversion of PA into CDP-diacylglycerol. Fifth, CDP-diacylglycerol--glycerol-3-phosphate 3-phosphatidyltransferase synthesizes phosphatidylglycerophosphate (PGP). Sixth, phosphatidylglycerophosphatase and protein-tyrosine phosphatase dephosphorylates PGP to form phosphatidylglycerol (PG). Last, cardiolipin synthase catalyzes the synthesis of cardiolipin by transferring a phosphatidyl group from a second CDP-diacylglycerol to PG. It requires a divalent metal cation cofactor.

Proteins
Phosphatidate cytidylyltransferase (Cds2, G3V8W2); Phosphatidylglycerophosphatase and protein-tyrosine phosphatase 1 (Ptpmt1, G3V7B6); CDP-diacylglycerol--glycerol-3-phosphate 3-phosphatidyltransferase (Pgs1, D4A5W8); Cardiolipin synthase (CMP-forming) (Crls1, Q5U2V5); Glycerol-3-phosphate dehydrogenase [NAD(+)] (Gpd1l, D3ZAP9); Glycerol-3-phosphate acyltransferase 2, mitochondrial (Gpat2, D3ZI76); 1-acylglycerol-3-phosphate O-acyltransferase 1

Metabolites
CDP-DG(18:1(9Z)/18:0); CDP-DG(18:2(9Z,12Z)/18:1(9Z)); CL(18:1(9Z)/18:0/18:2(9Z,12Z)/18:1(9Z)); Coenzyme A; Cytidine monophosphate; Cytidine triphosphate; Dihydroxyacetone phosphate; Glycerol 3-phosphate; Hydrogen Ion; LPA(18:1(9Z)/0:0); NAD; NADH; Oleoyl-CoA; PA(18:1(9Z)/18:0); PG(18:1(9Z)/18:0); PGP(18:1(9Z)/18:0); Phosphate; Pyrophosphate; Stearoyl-CoA; Water

Reactions and transport
1. NADH + Dihydroxyacetone phosphate + Hydrogen Ion => NAD + Glycerol 3-phosphate; catalysed by Glycerol-3-phosphate dehydrogenase [NAD(+)], cytoplasmic (Gpd1l)
2. Oleoyl-CoA + Glycerol 3-phosphate => Coenzyme A + LPA(18:1(9Z)/0:0); catalysed by Glycerol-3-phosphate acyltransferase 2, mitochondrial (Gpat2)
3. LPA(18:1(9Z)/0:0) + Stearoyl-CoA => Coenzyme A + PA(18:1(9Z)/18:0); catalysed by 1-acylglycerol-3-phosphate O-acyltransferase 1
4. Transport: PA(18:1(9Z)/18:0) [Mitochondrial Outer Membrane] => PA(18:1(9Z)/18:0) [Mitochondrial Inner Membrane]
5. Cytidine triphosphate + PA(18:1(9Z)/18:0) => CDP-DG(18:1(9Z)/18:0) + Pyrophosphate; catalysed by Phosphatidate cytidylyltransferase (Cds2); EC 2.7.7.41
6. CDP-DG(18:1(9Z)/18:0) + Glycerol 3-phosphate => Cytidine monophosphate + PGP(18:1(9Z)/18:0); catalysed by CDP-diacylglycerol--glycerol-3-phosphate 3-phosphatidyltransferase (Pgs1); EC 2.7.8.5
7. Water + PGP(18:1(9Z)/18:0) => PG(18:1(9Z)/18:0) + Phosphate; catalysed by Phosphatidylglycerophosphatase and protein-tyrosine phosphatase 1 (Ptpmt1)
8. CDP-DG(18:2(9Z,12Z)/18:1(9Z)) + PG(18:1(9Z)/18:0) => Cytidine monophosphate + CL(18:1(9Z)/18:0/18:2(9Z,12Z)/18:1(9Z)); catalysed by Cardiolipin synthase (CMP-forming) (Crls1)

Linked pathways
Glycolysis via Dihydroxyacetone phosphate